Fatty acid metabolism - Algibacter luteus
KEGG pathway alut01212
Organism: Algibacter luteus (Prokaryotes > Bacteria > Bacteroidota > Algibacter)
Projected from a reference pathway through KEGG orthologs, so not all of it need apply to this organism.
Only part of this genome's gene assignments is listed here.
Class: Pathway map

## Fatty acid biosynthesis, elongation (module M00083, complete in this genome)
(1) Acetyl-[acyl-carrier protein] + Malonyl-[acyl-carrier protein] => Acetoacetyl-[acp]. Acetyl-[acyl-carrier protein] + Malonyl-[acyl-carrier protein] <=> Acetoacetyl-[acp] + CO2 + Acyl-carrier protein (R04355, EC 2.3.1.179). Catalysed by 3-oxoacyl-[acyl-carrier-protein] synthase II: fabF (O5O44_00900).
(2) Acetoacetyl-[acp] => (3R)-3-Hydroxybutanoyl-[acyl-carrier protein]. (3R)-3-Hydroxybutanoyl-[acyl-carrier protein] + NADP+ <=> Acetoacetyl-[acp] + NADPH + H+ (R04533, EC 1.1.1.100). Catalysed by 3-oxoacyl-[acyl-carrier protein] reductase: O5O44_07310, fabG (O5O44_09500), O5O44_13195.
(3) (3R)-3-Hydroxybutanoyl-[acyl-carrier protein] => But-2-enoyl-[acyl-carrier protein]. (3R)-3-Hydroxybutanoyl-[acyl-carrier protein] <=> But-2-enoyl-[acyl-carrier protein] + H2O (R04428, EC 4.2.1.59). Catalysed by UDP-3-O-[3-hydroxymyristoyl] N-acetylglucosamine deacetylase / 3-hydroxyacyl-[acyl-carrier-protein] dehydratase: O5O44_09525.
(4) But-2-enoyl-[acyl-carrier protein] => Butyryl-[acp]. Butyryl-[acp] + NAD+ <=> But-2-enoyl-[acyl-carrier protein] + NADH + H+ (R04429, EC 1.3.1.9). Catalysed by enoyl-[acyl-carrier protein] reductase I: O5O44_07820; enoyl-[acyl-carrier protein] reductase II: O5O44_07940. Alternatively: Butyryl-[acp] + NADP+ <=> But-2-enoyl-[acyl-carrier protein] + NADPH + H+ (R04430, EC 1.3.1.10). Catalysed by enoyl-[acyl-carrier protein] reductase I: O5O44_07820.
(5) Butyryl-[acp] + Malonyl-[acyl-carrier protein] => 3-Oxohexanoyl-[acp]. Butyryl-[acp] + Malonyl-[acyl-carrier protein] <=> 3-Oxohexanoyl-[acp] + CO2 + Acyl-carrier protein (R04952, EC 2.3.1.179). Catalysed by 3-oxoacyl-[acyl-carrier-protein] synthase II: fabF.
(6) 3-Oxohexanoyl-[acp] => (3R)-3-Hydroxyhexanoyl-[acyl-carrier protein]. (3R)-3-Hydroxyhexanoyl-[acyl-carrier protein] + NADP+ <=> 3-Oxohexanoyl-[acp] + NADPH + H+ (R04953, EC 1.1.1.100). Catalysed by 3-oxoacyl-[acyl-carrier protein] reductase: O5O44_07310, fabG, O5O44_13195.
(7) (3R)-3-Hydroxyhexanoyl-[acyl-carrier protein] => trans-Hex-2-enoyl-[acp]. (3R)-3-Hydroxyhexanoyl-[acyl-carrier protein] <=> trans-Hex-2-enoyl-[acp] + H2O (R04954, EC 4.2.1.59). Catalysed by UDP-3-O-[3-hydroxymyristoyl] N-acetylglucosamine deacetylase / 3-hydroxyacyl-[acyl-carrier-protein] dehydratase: O5O44_09525.
(8) trans-Hex-2-enoyl-[acp] => Hexanoyl-[acp]. Hexanoyl-[acp] + NAD+ <=> trans-Hex-2-enoyl-[acp] + NADH + H+ (R04955, EC 1.3.1.9). Catalysed by enoyl-[acyl-carrier protein] reductase I: O5O44_07820; enoyl-[acyl-carrier protein] reductase II: O5O44_07940. Alternatively: Hexanoyl-[acp] + NADP+ <=> trans-Hex-2-enoyl-[acp] + NADPH + H+ (R04956, EC 1.3.1.10). Catalysed by enoyl-[acyl-carrier protein] reductase I: O5O44_07820.
(9) Hexanoyl-[acp] + Malonyl-[acyl-carrier protein] => 3-Oxooctanoyl-[acp]. Hexanoyl-[acp] + Malonyl-[acyl-carrier protein] <=> 3-Oxooctanoyl-[acp] + CO2 + Acyl-carrier protein (R04957, EC 2.3.1.179). Catalysed by 3-oxoacyl-[acyl-carrier-protein] synthase II: fabF.
(10) 3-Oxooctanoyl-[acp] => (3R)-3-Hydroxyoctanoyl-[acyl-carrier protein]. (3R)-3-Hydroxyoctanoyl-[acyl-carrier protein] + NADP+ <=> 3-Oxooctanoyl-[acp] + NADPH + H+ (R04536, EC 1.1.1.100). Catalysed by 3-oxoacyl-[acyl-carrier protein] reductase: O5O44_07310, fabG, O5O44_13195.
(11) (3R)-3-Hydroxyoctanoyl-[acyl-carrier protein] => trans-Oct-2-enoyl-[acp]. (3R)-3-Hydroxyoctanoyl-[acyl-carrier protein] <=> trans-Oct-2-enoyl-[acp] + H2O (R04537, EC 4.2.1.59). Catalysed by UDP-3-O-[3-hydroxymyristoyl] N-acetylglucosamine deacetylase / 3-hydroxyacyl-[acyl-carrier-protein] dehydratase: O5O44_09525.
(12) trans-Oct-2-enoyl-[acp] => Octanoyl-[acp]. Octanoyl-[acp] + NAD+ <=> trans-Oct-2-enoyl-[acp] + NADH + H+ (R04958, EC 1.3.1.9). Catalysed by enoyl-[acyl-carrier protein] reductase I: O5O44_07820; enoyl-[acyl-carrier protein] reductase II: O5O44_07940. Alternatively: Octanoyl-[acp] + NADP+ <=> trans-Oct-2-enoyl-[acp] + NADPH + H+ (R04959, EC 1.3.1.10). Catalysed by enoyl-[acyl-carrier protein] reductase I: O5O44_07820.
(13) Octanoyl-[acp] + Malonyl-[acyl-carrier protein] => 3-Oxodecanoyl-[acp]. Octanoyl-[acp] + Malonyl-[acyl-carrier protein] <=> 3-Oxodecanoyl-[acp] + CO2 + Acyl-carrier protein (R04960, EC 2.3.1.179). Catalysed by 3-oxoacyl-[acyl-carrier-protein] synthase II: fabF.
(14) 3-Oxodecanoyl-[acp] => (3R)-3-Hydroxydecanoyl-[acyl-carrier protein]. (3R)-3-Hydroxydecanoyl-[acyl-carrier protein] + NADP+ <=> 3-Oxodecanoyl-[acp] + NADPH (R04534, EC 1.1.1.100). Catalysed by 3-oxoacyl-[acyl-carrier protein] reductase: O5O44_07310, fabG, O5O44_13195.
(15) (3R)-3-Hydroxydecanoyl-[acyl-carrier protein] => trans-Dec-2-enoyl-[acp]. (3R)-3-Hydroxydecanoyl-[acyl-carrier protein] <=> trans-Dec-2-enoyl-[acp] + H2O (R04535, EC 4.2.1.59). Catalysed by UDP-3-O-[3-hydroxymyristoyl] N-acetylglucosamine deacetylase / 3-hydroxyacyl-[acyl-carrier-protein] dehydratase: O5O44_09525.
(16) trans-Dec-2-enoyl-[acp] => Decanoyl-[acp]. Decanoyl-[acp] + NAD+ <=> trans-Dec-2-enoyl-[acp] + NADH + H+ (R04961, EC 1.3.1.9). Catalysed by enoyl-[acyl-carrier protein] reductase I: O5O44_07820; enoyl-[acyl-carrier protein] reductase II: O5O44_07940. Alternatively: Decanoyl-[acp] + NADP+ <=> trans-Dec-2-enoyl-[acp] + NADPH + H+ (R04962, EC 1.3.1.10). Catalysed by enoyl-[acyl-carrier protein] reductase I: O5O44_07820.
(17) Decanoyl-[acp] + Malonyl-[acyl-carrier protein] => 3-Oxododecanoyl-[acp]. Decanoyl-[acp] + Malonyl-[acyl-carrier protein] <=> 3-Oxododecanoyl-[acp] + CO2 + Acyl-carrier protein (R04963, EC 2.3.1.179). Catalysed by 3-oxoacyl-[acyl-carrier-protein] synthase II: fabF.
(18) 3-Oxododecanoyl-[acp] => (3R)-3-Hydroxydodecanoyl-[acyl-carrier protein]. (3R)-3-Hydroxydodecanoyl-[acyl-carrier protein] + NADP+ <=> 3-Oxododecanoyl-[acp] + NADPH + H+ (R04964, EC 1.1.1.100). Catalysed by 3-oxoacyl-[acyl-carrier protein] reductase: O5O44_07310, fabG, O5O44_13195.
(19) (3R)-3-Hydroxydodecanoyl-[acyl-carrier protein] => trans-Dodec-2-enoyl-[acp]. (3R)-3-Hydroxydodecanoyl-[acyl-carrier protein] <=> trans-Dodec-2-enoyl-[acp] + H2O (R04965, EC 4.2.1.59). Catalysed by UDP-3-O-[3-hydroxymyristoyl] N-acetylglucosamine deacetylase / 3-hydroxyacyl-[acyl-carrier-protein] dehydratase: O5O44_09525.
(20) trans-Dodec-2-enoyl-[acp] => Dodecanoyl-[acyl-carrier protein]. Dodecanoyl-[acyl-carrier protein] + NAD+ <=> trans-Dodec-2-enoyl-[acp] + NADH + H+ (R04724, EC 1.3.1.9). Catalysed by enoyl-[acyl-carrier protein] reductase I: O5O44_07820; enoyl-[acyl-carrier protein] reductase II: O5O44_07940. Alternatively: Dodecanoyl-[acyl-carrier protein] + NADP+ <=> trans-Dodec-2-enoyl-[acp] + NADPH + H+ (R04725, EC 1.3.1.10). Catalysed by enoyl-[acyl-carrier protein] reductase I: O5O44_07820.
(21) Dodecanoyl-[acyl-carrier protein] + Malonyl-[acyl-carrier protein] => 3-Oxotetradecanoyl-[acp]. Dodecanoyl-[acyl-carrier protein] + Malonyl-[acyl-carrier protein] <=> 3-Oxotetradecanoyl-[acp] + CO2 + Acyl-carrier protein (R04726, EC 2.3.1.179). Catalysed by 3-oxoacyl-[acyl-carrier-protein] synthase II: fabF.
(22) 3-Oxotetradecanoyl-[acp] => (3R)-3-Hydroxytetradecanoyl-[acyl-carrier protein]. (3R)-3-Hydroxytetradecanoyl-[acyl-carrier protein] + NADP+ <=> 3-Oxotetradecanoyl-[acp] + NADPH + H+ (R04566, EC 1.1.1.100). Catalysed by 3-oxoacyl-[acyl-carrier protein] reductase: O5O44_07310, fabG, O5O44_13195.
(23) (3R)-3-Hydroxytetradecanoyl-[acyl-carrier protein] => trans-Tetradec-2-enoyl-[acp]. (3R)-3-Hydroxytetradecanoyl-[acyl-carrier protein] <=> trans-Tetradec-2-enoyl-[acp] + H2O (R04568, EC 4.2.1.59). Catalysed by UDP-3-O-[3-hydroxymyristoyl] N-acetylglucosamine deacetylase / 3-hydroxyacyl-[acyl-carrier-protein] dehydratase: O5O44_09525.
(24) trans-Tetradec-2-enoyl-[acp] => Tetradecanoyl-[acp]. Tetradecanoyl-[acp] + NAD+ <=> trans-Tetradec-2-enoyl-[acp] + NADH + H+ (R04966, EC 1.3.1.9). Catalysed by enoyl-[acyl-carrier protein] reductase I: O5O44_07820; enoyl-[acyl-carrier protein] reductase II: O5O44_07940. Alternatively: Tetradecanoyl-[acp] + NADP+ <=> trans-Tetradec-2-enoyl-[acp] + NADPH + H+ (R04967, EC 1.3.1.10). Catalysed by enoyl-[acyl-carrier protein] reductase I: O5O44_07820.
(25) Tetradecanoyl-[acp] + Malonyl-[acyl-carrier protein] => 3-Oxohexadecanoyl-[acp]. Tetradecanoyl-[acp] + Malonyl-[acyl-carrier protein] <=> 3-Oxohexadecanoyl-[acp] + CO2 + Acyl-carrier protein (R04968, EC 2.3.1.179). Catalysed by 3-oxoacyl-[acyl-carrier-protein] synthase II: fabF.
(26) 3-Oxohexadecanoyl-[acp] => (3R)-3-Hydroxypalmitoyl-[acyl-carrier protein]. (3R)-3-Hydroxypalmitoyl-[acyl-carrier protein] + NADP+ <=> 3-Oxohexadecanoyl-[acp] + NADPH + H+ (R04543, EC 1.1.1.100). Catalysed by 3-oxoacyl-[acyl-carrier protein] reductase: O5O44_07310, fabG, O5O44_13195.
(27) (3R)-3-Hydroxypalmitoyl-[acyl-carrier protein] => trans-Hexadec-2-enoyl-[acp]. (3R)-3-Hydroxypalmitoyl-[acyl-carrier protein] <=> trans-Hexadec-2-enoyl-[acp] + H2O (R04544, EC 4.2.1.59). Catalysed by UDP-3-O-[3-hydroxymyristoyl] N-acetylglucosamine deacetylase / 3-hydroxyacyl-[acyl-carrier-protein] dehydratase: O5O44_09525.
(28) trans-Hexadec-2-enoyl-[acp] => Hexadecanoyl-[acp]. Hexadecanoyl-[acp] + NAD+ <=> trans-Hexadec-2-enoyl-[acp] + NADH + H+ (R04969, EC 1.3.1.9). Catalysed by enoyl-[acyl-carrier protein] reductase I: O5O44_07820; enoyl-[acyl-carrier protein] reductase II: O5O44_07940. Alternatively: Hexadecanoyl-[acp] + NADP+ <=> trans-Hexadec-2-enoyl-[acp] + NADPH + H+ (R04970, EC 1.3.1.10). Catalysed by enoyl-[acyl-carrier protein] reductase I: O5O44_07820.

## Fatty acid biosynthesis, initiation (module M00082, complete in this genome)
(1) Acetyl-CoA => Malonyl-CoA. ATP + Acetyl-CoA + HCO3- <=> ADP + Orthophosphate + Malonyl-CoA (R00742, EC 6.4.1.2). Catalysed by acetyl-CoA carboxylase, biotin carboxylase subunit: accC (O5O44_01155), accC (O5O44_11535); acetyl-CoA carboxylase carboxyl transferase subunit alpha: O5O44_06720; acetyl-CoA carboxylase carboxyl transferase subunit beta: accD (O5O44_13435); acetyl-CoA carboxylase biotin carboxyl carrier protein: accB (O5O44_01160).
(2) Malonyl-CoA => Malonyl-[acyl-carrier protein]. Malonyl-CoA + Acyl-carrier protein <=> CoA + Malonyl-[acyl-carrier protein] (R01626, EC 2.3.1.39). Catalysed by [acyl-carrier-protein] S-malonyltransferase: fabD (O5O44_15975).
(3) From the substrate of step 1: Acetyl-CoA => Acetyl-[acyl-carrier protein]. Reaction R01624.
(4) Acetyl-[acyl-carrier protein] + Malonyl-[acyl-carrier protein] => Acetoacetyl-[acp]. Reaction R04355 (fabF), as in step 1 of module M00083.
* Alternative to steps 3-4: Acetyl-CoA + Malonyl-[acyl-carrier protein] => Acetoacetyl-[acp]. Acetyl-CoA + Malonyl-[acyl-carrier protein] <=> Acetoacetyl-[acp] + CoA + CO2 (R10707, EC 2.3.1.180). Catalysed by 3-oxoacyl-[acyl-carrier-protein] synthase III: O5O44_01165, O5O44_03935, O5O44_12455.

## Further reactions
* (S)-3-Hydroxyhexadecanoyl-CoA <=> 3-Oxopalmitoyl-CoA. (S)-3-Hydroxyhexadecanoyl-CoA + NAD+ <=> 3-Oxopalmitoyl-CoA + NADH + H+ (R04737, EC 1.1.1.35). Catalysed by 3-hydroxyacyl-CoA dehydrogenase: O5O44_05565.
* 3-Oxopalmitoyl-CoA <=> Tetradecanoyl-CoA + Acetyl-CoA. Tetradecanoyl-CoA + Acetyl-CoA <=> CoA + 3-Oxopalmitoyl-CoA (R03991, EC 2.3.1.16). Catalysed by acetyl-CoA acyltransferase: O5O44_05560.
* (S)-3-Hydroxytetradecanoyl-CoA <=> 3-Oxotetradecanoyl-CoA. (S)-3-Hydroxytetradecanoyl-CoA + NAD+ <=> 3-Oxotetradecanoyl-CoA + NADH (R04739, EC 1.1.1.35). Catalysed by 3-hydroxyacyl-CoA dehydrogenase: O5O44_05565.
* 3-Oxotetradecanoyl-CoA <=> Lauroyl-CoA + Acetyl-CoA. Lauroyl-CoA + Acetyl-CoA <=> CoA + 3-Oxotetradecanoyl-CoA (R03858, EC 2.3.1.16). Catalysed by acetyl-CoA acyltransferase: O5O44_05560.
* (S)-3-Hydroxydodecanoyl-CoA <=> 3-Oxododecanoyl-CoA. (S)-3-Hydroxydodecanoyl-CoA + NAD+ <=> 3-Oxododecanoyl-CoA + NADH + H+ (R04741, EC 1.1.1.35). Catalysed by 3-hydroxyacyl-CoA dehydrogenase: O5O44_05565.
* 3-Oxododecanoyl-CoA <=> Decanoyl-CoA + Acetyl-CoA. Decanoyl-CoA + Acetyl-CoA <=> CoA + 3-Oxododecanoyl-CoA (R04742, EC 2.3.1.16). Catalysed by acetyl-CoA acyltransferase: O5O44_05560.
* (S)-Hydroxydecanoyl-CoA <=> 3-Oxodecanoyl-CoA. (S)-Hydroxydecanoyl-CoA + NAD+ <=> 3-Oxodecanoyl-CoA + NADH + H+ (R04743, EC 1.1.1.35). Catalysed by 3-hydroxyacyl-CoA dehydrogenase: O5O44_05565.
* 3-Oxodecanoyl-CoA <=> Octanoyl-CoA + Acetyl-CoA. Octanoyl-CoA + Acetyl-CoA <=> CoA + 3-Oxodecanoyl-CoA (R03778, EC 2.3.1.16). Catalysed by acetyl-CoA acyltransferase: O5O44_05560.
* (S)-3-Hydroxyoctanoyl-CoA <=> 3-Oxooctanoyl-CoA. (S)-3-Hydroxyoctanoyl-CoA + NAD+ <=> 3-Oxooctanoyl-CoA + NADH + H+ (R04745, EC 1.1.1.35). Catalysed by 3-hydroxyacyl-CoA dehydrogenase: O5O44_05565.
* 3-Oxooctanoyl-CoA <=> Hexanoyl-CoA + Acetyl-CoA. Hexanoyl-CoA + Acetyl-CoA <=> CoA + 3-Oxooctanoyl-CoA (R04747, EC 2.3.1.16). Catalysed by acetyl-CoA acyltransferase: O5O44_05560.
* (S)-Hydroxyhexanoyl-CoA <=> 3-Oxohexanoyl-CoA. (S)-Hydroxyhexanoyl-CoA + NAD+ <=> 3-Oxohexanoyl-CoA + NADH + H+ (R04748, EC 1.1.1.35). Catalysed by 3-hydroxyacyl-CoA dehydrogenase: O5O44_05565.
* 3-Oxohexanoyl-CoA <=> Butanoyl-CoA + Acetyl-CoA. Acetyl-CoA + Butanoyl-CoA <=> CoA + 3-Oxohexanoyl-CoA (R01177, EC 2.3.1.16, 2.3.1.9). Catalysed by acetyl-CoA C-acetyltransferase: O5O44_11260; acetyl-CoA acyltransferase: O5O44_05560.
* (S)-3-Hydroxybutanoyl-CoA <=> Acetoacetyl-CoA. (S)-3-Hydroxybutanoyl-CoA + NAD+ <=> Acetoacetyl-CoA + NADH + H+ (R01975, EC 1.1.1.35). Catalysed by 3-hydroxyacyl-CoA dehydrogenase: O5O44_05565.
* Acetoacetyl-CoA <=> Acetyl-CoA. 2 Acetyl-CoA <=> CoA + Acetoacetyl-CoA (R00238, EC 2.3.1.16, 2.3.1.9). Catalysed by acetyl-CoA C-acetyltransferase: O5O44_11260; acetyl-CoA acyltransferase: O5O44_05560.
* Hexadecanoic acid => Palmitoyl-CoA. ATP + Hexadecanoic acid + CoA <=> AMP + Palmitoyl-CoA + Diphosphate (R01280, EC 6.2.1.3). Catalysed by long-chain-fatty-acid---CoA ligase: O5O44_05580.
* Hexadecanoyl-[acp] => 3-Oxostearoyl-[acp]. Hexadecanoyl-[acp] + Malonyl-[acyl-carrier protein] <=> 3-Oxostearoyl-[acp] + Acyl-carrier protein + CO2 (R07762, EC 2.3.1.179). Catalysed by 3-oxoacyl-[acyl-carrier-protein] synthase II: fabF.
* 3-Oxostearoyl-[acp] => (3R)-3-Hydroxyoctadecanoyl-[acyl-carrier protein]. 3-Oxostearoyl-[acp] + NADPH + H+ <=> (3R)-3-Hydroxyoctadecanoyl-[acyl-carrier protein] + NADP+ (R07763, EC 1.1.1.100). Catalysed by 3-oxoacyl-[acyl-carrier protein] reductase: O5O44_07310, fabG, O5O44_13195.
* (2E)-Octadecenoyl-[acp] => Octadecanoyl-[acyl-carrier protein]. (2E)-Octadecenoyl-[acp] + NADH + H+ <=> Octadecanoyl-[acyl-carrier protein] + NAD+ (R07765, EC 1.3.1.9). Catalysed by enoyl-[acyl-carrier protein] reductase I: O5O44_07820; enoyl-[acyl-carrier protein] reductase II: O5O44_07940.
* Links Octadecanoyl-[acyl-carrier protein] and Oleoyl-[acyl-carrier protein]. Octadecanoyl-[acyl-carrier protein] + 2 Reduced ferredoxin + Oxygen + 2 H+ <=> Oleoyl-[acyl-carrier protein] + 2 Oxidized ferredoxin + 2 H2O (R03370, EC 1.14.19.2). Catalysed by acyl-[acyl-carrier protein] desaturase: O5O44_02105.

## Modules complete in this genome
* beta-Oxidation, acyl-CoA synthesis (M00086)
* Fatty acid biosynthesis, initiation (M00082)
* Fatty acid biosynthesis, elongation (M00083)
